Beta-alanine metabolism in Campylobacter jejuni subsp jejuni 60004
Subsystem of AGORA2 Campylobacter jejuni subsp jejuni 60004, a genome-scale metabolic model of Campylobacter jejuni subsp jejuni 60004, version 2.01. It holds 7 reactions and 9 genes.

1. 2,2-iminodipropanoate:NAD+ oxidoreductase (L-alanine-forming)
   Alanopine + H2O + NAD+ <=> L-alanine + H+ + NADH + Pyruvate  (cytosol)
   Genes: WP_002859283.1

2. 2,3-diaminopropanoate ammonia-lyase
   2,3-diaminopropionate + H2O <=> 2 Ammonium + Pyruvate  (cytosol)
   Genes: WP_002859510.1

3. Aminobutyraldehyde Dehydrogenase, EC 1.2.1.-, 1.2.1.19, 1.2.1.3
   4-Aminobutanal + H2O + NAD+ => 4-Aminobutanoate + 2 H+ + NADH  (cytosol)
   Genes: WP_002874345.1 or (WP_002868665.1 or CJE11_RS08615) or CJE11_RS04735
   Rhea 19108; KEGG R02549; MetaNetX MNXR95191

4. 4-Aminobutyraldehyde:nad[c]+ oxidoreductase, EC 1.2.1.3
   4-Aminobutanal + H2O + NADP+ <=> 4-Aminobutanoate + 2 H+ + NADPH  (cytosol)
   Genes: WP_002874345.1
   MetaNetX MNXR14923

5. Aspartate 1-Decarboxylase, EC 4.1.1.11, 4.1.1.15
   L-aspartate + H+ => beta-alanine + CO2  (cytosol)
   Genes: 889217.3.574.peg
   Rhea 19500; KEGG R00489; MetaNetX MNXR96077

6. beta-Alanyl-CoA cmmonia-lyase
   beta-Alanyl-CoA <=> H+ + Ammonium + acryloyl-CoA(4-)  (cytosol)
   Genes: CJE11_RS08090 or WP_002874078.1

7. Beta-Aminopropion Aldehyde:NAD+ Oxidoreductase
   beta-Aminopropion aldehyde + H2O + NAD+ => beta-alanine + 2 H+ + NADH  (cytosol)
   Genes: WP_002874345.1 or CJE11_RS04735
   MetaNetX MNXR95891